A KEGG organism pathway
Organism: Kingella potus (Prokaryotes > Bacteria > Betaproteobacteria > Kingella) (part 3 of 3)
Projected from a reference pathway through KEGG orthologs, so not all of it need apply to this organism.

## Further reactions
* GDP <=> GTP. ATP + GDP <=> ADP + GTP (R00330, EC 2.7.4.6). Catalysed by nucleoside-diphosphate kinase: ndk.
* UDP <=> UTP. ATP + UDP <=> ADP + UTP (R00156, EC 2.7.4.6). Catalysed by nucleoside-diphosphate kinase: ndk.
* CTP <=> CDP. ATP + CDP <=> ADP + CTP (R00570, EC 2.7.4.6). Catalysed by nucleoside-diphosphate kinase: ndk.
* 1D-myo-Inositol 3-phosphate <=> myo-Inositol. 1D-myo-Inositol 3-phosphate + H2O <=> myo-Inositol + Orthophosphate (R01187, EC 3.1.3.25). Catalysed by myo-inositol-1(or 4)-monophosphatase: LVJ84_00190, LVJ84_09610.
* (S)-Malate <=> Pyruvate + CO2. (S)-Malate + NADP+ <=> Pyruvate + CO2 + NADPH + H+ (R00216, EC 1.1.1.40). Catalysed by malate dehydrogenase (oxaloacetate-decarboxylating)(NADP+): LVJ84_04950.
* Sulfate <=> Adenylyl sulfate. ATP + Sulfate <=> Diphosphate + Adenylyl sulfate (R00529, EC 2.7.7.4). Catalysed by sulfate adenylyltransferase subunit 2: cysD (LVJ84_08755).
* 3'-Phosphoadenylyl sulfate <=> Sulfite. Thioredoxin + 3'-Phosphoadenylyl sulfate <=> Thioredoxin disulfide + Sulfite + Adenosine 3',5'-bisphosphate (R02021, EC 1.8.4.8). Catalysed by phosphoadenosine phosphosulfate reductase: LVJ84_08750.
* (R)-2-Methylmalate <=> 2-Methylmaleate. (R)-2-Methylmalate <=> 2-Methylmaleate + H2O (R03896, EC 4.2.1.35). Catalysed by 3-isopropylmalate/(R)-2-methylmalate dehydratase large subunit: leuC (LVJ84_02370).
* 2-Methylmaleate <=> D-erythro-3-Methylmalate. 2-Methylmaleate + H2O <=> D-erythro-3-Methylmalate (R03898, EC 4.2.1.35). Catalysed by 3-isopropylmalate/(R)-2-methylmalate dehydratase large subunit: leuC.
* Dihydrolipoylprotein <=> Lipoylprotein. Dihydrolipoylprotein + NAD+ <=> Lipoylprotein + NADH + H+ (R03815, EC 1.8.1.4). Catalysed by dihydrolipoyl dehydrogenase: lpdA, LVJ84_12170.
* 1-Acyl-sn-glycerol 3-phosphate <=> Phosphatidate. Phosphatidate + CoA <=> 1-Acyl-sn-glycerol 3-phosphate + Acyl-CoA (R02241, EC 2.3.1.51). Catalysed by 1-acyl-sn-glycerol-3-phosphate acyltransferase: LVJ84_02810, LVJ84_12180.
* GMP <=> Guanosine. GMP + H2O <=> Guanosine + Orthophosphate (R01227, EC 3.1.3.5). Catalysed by 5'/3'-nucleotidase: surE.
* 4-Amino-5-hydroxymethyl-2-methylpyrimidine <=> 4-Amino-2-methyl-5-(phosphooxymethyl)pyrimidine. ATP + 4-Amino-5-hydroxymethyl-2-methylpyrimidine <=> ADP + 4-Amino-2-methyl-5-(phosphooxymethyl)pyrimidine (R03471, EC 2.7.1.49). Catalysed by hydroxymethylpyrimidine/phosphomethylpyrimidine kinase: thiD.
* Prephenate <=> Phenylpyruvate. Prephenate <=> Phenylpyruvate + H2O + CO2 (R01373, EC 4.2.1.51). Catalysed by chorismate mutase / prephenate dehydratase: pheA.
* Phenylpyruvate <=> L-Phenylalanine. L-Phenylalanine + 2-Oxoglutarate <=> Phenylpyruvate + L-Glutamate (R00694, EC 2.6.1.1, 2.6.1.9). Catalysed by aspartate aminotransferase: LVJ84_07785; histidinol-phosphate aminotransferase: hisC.
* 3-Methyl-2-oxobutanoic acid + Acetyl-CoA <=> alpha-Isopropylmalate. alpha-Isopropylmalate + CoA <=> Acetyl-CoA + 3-Methyl-2-oxobutanoic acid + H2O (R01213, EC 2.3.3.13). Catalysed by 2-isopropylmalate synthase: LVJ84_07710.
* alpha-Isopropylmalate <=> 2-Isopropylmaleate + H2O (R03968, EC 4.2.1.33). Catalysed by 3-isopropylmalate/(R)-2-methylmalate dehydratase large subunit: leuC.
* (2R,3S)-3-Isopropylmalate <=> 2-Isopropylmaleate + H2O (R04001, EC 4.2.1.33). Catalysed by 3-isopropylmalate/(R)-2-methylmalate dehydratase large subunit: leuC.
* L-Ornithine <=> D-Ornithine (R00672, EC 5.1.1.10). Catalysed by amino-acid racemase: LVJ84_07160.
* L-Arogenate <=> L-Phenylalanine. L-Arogenate <=> L-Phenylalanine + H2O + CO2 (R00691, EC 4.2.1.51). Catalysed by chorismate mutase / prephenate dehydratase: pheA.
* gamma-L-Glutamyl-L-cysteine <=> Glutathione. ATP + gamma-L-Glutamyl-L-cysteine + Glycine <=> ADP + Orthophosphate + Glutathione (R00497, EC 6.3.2.3). Catalysed by glutathione synthase: gshB (LVJ84_02615).
* Nitrate <=> Nitrite. Nitrate + Hydroquinone <=> Nitrite + Quinone + H2O (R09497, EC 1.7.5.1). Catalysed by nitrate reductase gamma subunit: narI.
* Ubiquinone + NADH + H+ => Ubiquinol + NAD+. Ubiquinone + NADH + H+ + 4 H+ <=> Ubiquinol + NAD+ + 4 H+ (R11945, EC 7.1.1.2). Catalysed by NADH-quinone oxidoreductase subunit A: ndhC (LVJ84_10895); NADH-quinone oxidoreductase subunit B: LVJ84_10890; NADH-quinone oxidoreductase subunit C: LVJ84_10885; NADH-quinone oxidoreductase subunit E: nuoE (LVJ84_10875); NADH-quinone oxidoreductase subunit H: nuoH (LVJ84_10835); NADH-quinone oxidoreductase subunit J: LVJ84_10820; NADH-quinone oxidoreductase subunit K: nuoK (LVJ84_10815); NADH-quinone oxidoreductase subunit N: nuoN (LVJ84_10780).
* 2-Oxoadipate <=> Glutaryl-CoA. 2-Oxoadipate + CoA + NAD+ <=> Glutaryl-CoA + CO2 + NADH + H+ (R01933, EC 1.2.1.-). Catalysed by dihydrolipoyl dehydrogenase: lpdA, LVJ84_12170.
* Malonyl-[acyl-carrier protein] + Hexadecanoyl-[acp] <=> 3-Oxostearoyl-[acp]. Hexadecanoyl-[acp] + Malonyl-[acyl-carrier protein] <=> 3-Oxostearoyl-[acp] + Acyl-carrier protein + CO2 (R07762, EC 2.3.1.179, 2.3.1.41). Catalysed by 3-oxoacyl-[acyl-carrier-protein] synthase I: fabB, LVJ84_12905; 3-oxoacyl-[acyl-carrier-protein] synthase II: LVJ84_12755, LVJ84_12855.
* 3-Oxostearoyl-[acp] <=> (3R)-3-Hydroxyoctadecanoyl-[acyl-carrier protein]. 3-Oxostearoyl-[acp] + NADPH + H+ <=> (3R)-3-Hydroxyoctadecanoyl-[acyl-carrier protein] + NADP+ (R07763, EC 1.1.1.100). Catalysed by 3-oxoacyl-[acyl-carrier protein] reductase: fabG.
* CoA <=> Acyl-carrier protein. CoA + Apo-[acyl-carrier protein] <=> Adenosine 3',5'-bisphosphate + Acyl-carrier protein (R01625, EC 2.7.8.7, 2.7.8.-). Catalysed by holo-[acyl-carrier protein] synthase: acpS (LVJ84_09895); 4'-phosphopantetheinyl transferase: LVJ84_12850.
* Fumarate <=> L-Aspartate. L-Aspartate <=> Fumarate + Ammonia (R00490, EC 4.3.1.1). Catalysed by aspartate ammonia-lyase: aspA (LVJ84_00220).
* L-Glutamate <=> L-Glutamine. L-Glutamine + H2O <=> L-Glutamate + Ammonia (R00256, EC 6.3.5.5). Catalysed by carbamoyl-phosphate synthase small subunit: carA.
* (4R)-4-Hydroxy-2-oxoglutarate <=> L-erythro-4-Hydroxyglutamate. L-erythro-4-Hydroxyglutamate + 2-Oxoglutarate <=> (4R)-4-Hydroxy-2-oxoglutarate + L-Glutamate (R05052, EC 2.6.1.1). Catalysed by aspartate aminotransferase: LVJ84_07785.
* Pyruvate <=> (S)-Lactate. (S)-Lactate + 2 Ferricytochrome c <=> Pyruvate + 2 Ferrocytochrome c + 2 H+ (R00196, EC 1.1.2.3). Catalysed by L-lactate dehydrogenase (cytochrome): LVJ84_07640.
* Pyruvate <=> Acetyl-CoA. Pyruvate + CoA + NAD+ <=> Acetyl-CoA + CO2 + NADH + H+ (R00209, EC 1.2.1.104). Catalysed by dihydrolipoyl dehydrogenase: lpdA, LVJ84_12170.
* L-Cysteate <=> 3-Sulfopyruvate. L-Cysteate + 2-Oxoglutarate <=> 3-Sulfopyruvate + L-Glutamate (R02433, EC 2.6.1.1). Catalysed by aspartate aminotransferase: LVJ84_07785.
* L-Cysteine <=> D-Cysteine (R00903, EC 5.1.1.10). Catalysed by amino-acid racemase: LVJ84_07160.
* 3-Sulfinylpyruvate <=> 3-Sulfino-L-alanine. 3-Sulfino-L-alanine + 2-Oxoglutarate <=> 3-Sulfinylpyruvate + L-Glutamate (R02619, EC 2.6.1.1). Catalysed by aspartate aminotransferase: LVJ84_07785.
* L-Cysteine + [Enzyme]-cysteine <=> [Enzyme]-S-sulfanylcysteine. [Enzyme]-cysteine + L-Cysteine <=> [Enzyme]-S-sulfanylcysteine + L-Alanine (R07460, EC 2.8.1.7). Catalysed by cysteine desulfurase: LVJ84_07650.
* Mercaptopyruvate <=> L-Cysteine. L-Cysteine + 2-Oxoglutarate <=> Mercaptopyruvate + Glutamate (R00896, EC 2.6.1.1). Catalysed by aspartate aminotransferase: LVJ84_07785.
* Glyoxylate <=> Glycolate. Glycolate + NAD+ <=> Glyoxylate + NADH + H+ (R00717, EC 1.1.1.29). Catalysed by glycerate dehydrogenase: LVJ84_00475.
* 2-Oxoglutarate <=> Succinyl-CoA. 2-Oxoglutarate + CoA + NAD+ <=> Succinyl-CoA + CO2 + NADH + H+ (R08549, EC 1.2.1.105). Catalysed by 2-oxoglutarate dehydrogenase E1 component: LVJ84_07890; dihydrolipoyl dehydrogenase: lpdA, LVJ84_12170.
* L-Glutamine <=> D-Glutamine (R00579, EC 5.1.1.10). Catalysed by amino-acid racemase: LVJ84_07160.
* 4-Hydroxyphenylacetate <=> 3,4-Dihydroxyphenylacetate. 4-Hydroxyphenylacetate + Oxygen + NADH + H+ <=> 3,4-Dihydroxyphenylacetate + NAD+ + H2O (R02698, EC 1.14.14.9). Catalysed by flavin reductase (NADH): hpaC.
* GTP <=> Guanosine 3'-diphosphate 5'-triphosphate. ATP + GTP <=> AMP + Guanosine 3'-diphosphate 5'-triphosphate (R00429, EC 2.7.6.5). Catalysed by GTP diphosphokinase / guanosine-3',5'-bis(diphosphate) 3'-diphosphatase: LVJ84_08980.
* Guanosine 3',5'-bis(diphosphate) <=> GDP. Guanosine 3',5'-bis(diphosphate) + H2O <=> GDP + Diphosphate (R00336, EC 3.1.7.2). Catalysed by GTP diphosphokinase / guanosine-3',5'-bis(diphosphate) 3'-diphosphatase: LVJ84_08980.
* GTP <=> 3',5'-Cyclic GMP. GTP <=> 3',5'-Cyclic GMP + Diphosphate (R00434, EC 4.6.1.1). Catalysed by adenylate cyclase: LVJ84_11555.
* Xanthosine 5'-phosphate <=> Xanthosine. Xanthosine 5'-phosphate + H2O <=> Xanthosine + Orthophosphate (R02719, EC 3.1.3.5). Catalysed by 5'/3'-nucleotidase: surE.
* Deoxyguanosine <=> dGMP. dGMP + H2O <=> Deoxyguanosine + Orthophosphate (R01968, EC 3.1.3.5). Catalysed by 5'/3'-nucleotidase: surE.
* GTP <=> dGTP. GTP + Formate <=> dGTP + CO2 + H2O (R11633, EC 1.1.98.6). Catalysed by ribonucleoside-triphosphate reductase (formate): nrdD (LVJ84_02925).
* Dihydrofolate <=> Folate. Dihydrofolate + NAD+ <=> Folate + NADH + H+ (R02235, EC 1.5.1.3). Catalysed by dihydrofolate reductase: LVJ84_08845.
* Folate <=> Tetrahydrofolate. Tetrahydrofolate + 2 NAD+ <=> Folate + 2 NADH + 2 H+ (R00937, EC 1.5.1.3). Catalysed by dihydrofolate reductase: LVJ84_08845.
* Tetrahydrofolate <=> 5,10-Methenyltetrahydrofolate. 5'-Phosphoribosylglycinamide + 5,10-Methenyltetrahydrofolate + H2O <=> 5'-Phosphoribosyl-N-formylglycinamide + Tetrahydrofolate (R04326, EC 2.1.2.2). Catalysed by phosphoribosylglycinamide formyltransferase 1: purN.
* Folate <=> Tetrahydrofolate. Tetrahydrofolate + 2 NADP+ <=> Folate + 2 NADPH + 2 H+ (R00940, EC 1.5.1.3). Catalysed by dihydrofolate reductase: LVJ84_08845.
* Dihydrofolate <=> Folate. Dihydrofolate + NADP+ <=> Folate + NADPH + H+ (R02236, EC 1.5.1.3). Catalysed by dihydrofolate reductase: LVJ84_08845.
* Thiosulfate <=> Sulfite. Thiosulfate + Cyanide ion <=> Sulfite + Thiocyanate (R01931, EC 2.8.1.1). Catalysed by thiosulfate sulfurtransferase: LVJ84_13325.
* AMP <=> Adenine. AMP + Diphosphate <=> Adenine + 5-Phospho-alpha-D-ribose 1-diphosphate (R00190, EC 2.4.2.7). Catalysed by adenine phosphoribosyltransferase: LVJ84_08995.
* ATP <=> 3',5'-Cyclic AMP. ATP <=> 3',5'-Cyclic AMP + Diphosphate (R00089, EC 4.6.1.1). Catalysed by adenylate cyclase: LVJ84_11555.
* dADP <=> dAMP. ATP + dAMP <=> ADP + dADP (R01547, EC 2.7.4.3). Catalysed by adenylate kinase: adk.
* dAMP <=> Deoxyadenosine. dAMP + H2O <=> Deoxyadenosine + Orthophosphate (R02088, EC 3.1.3.5). Catalysed by 5'/3'-nucleotidase: surE.
* ATP <=> dATP. ATP + Formate <=> dATP + CO2 + H2O (R11634, EC 1.1.98.6). Catalysed by ribonucleoside-triphosphate reductase (formate): nrdD.
* L-Methionine <=> L-Methionine S-oxide. L-Methionine + Thioredoxin disulfide + H2O <=> L-Methionine S-oxide + Thioredoxin (R02025, EC 1.8.4.14). Catalysed by L-methionine (R)-S-oxide reductase: LVJ84_12190.
* 1-(5'-Phosphoribosyl)-5-amino-4-imidazolecarboxamide <=> 5-Amino-4-imidazolecarboxyamide. 1-(5'-Phosphoribosyl)-5-amino-4-imidazolecarboxamide + Diphosphate <=> 5-Amino-4-imidazolecarboxyamide + 5-Phospho-alpha-D-ribose 1-diphosphate (R04378, EC 2.4.2.7). Catalysed by adenine phosphoribosyltransferase: LVJ84_08995.
* Dimethylallyl diphosphate <=> tRNA containing 6-isopentenyladenosine. Dimethylallyl diphosphate + tRNA adenine <=> Diphosphate + tRNA containing 6-isopentenyladenosine (R01122, EC 2.5.1.75). Catalysed by tRNA dimethylallyltransferase: miaA (LVJ84_10030).
* D-Fructose <=> D-Fructose 6-phosphate. ATP + D-Fructose <=> ADP + D-Fructose 6-phosphate (R00760, EC 2.7.1.4). Catalysed by fructokinase: LVJ84_09640.
* D-Fructose 1-phosphate <=> Glycerone phosphate. D-Fructose 1-phosphate <=> Glycerone phosphate + D-Glyceraldehyde (R02568, EC 4.1.2.13). Catalysed by fructose-bisphosphate aldolase, class II: fba.
* CTP <=> CMP. CTP + H2O <=> CMP + Diphosphate (R00515, EC 3.6.1.-). Catalysed by nucleoside triphosphate pyrophosphatase: LVJ84_03340.
* CMP <=> Cytidine. CMP + H2O <=> Cytidine + Orthophosphate (R00511, EC 3.1.3.5). Catalysed by 5'/3'-nucleotidase: surE.
* CDP <=> CMP. ATP + CMP <=> ADP + CDP (R00512, EC 2.7.4.25). Catalysed by CMP/dCMP kinase: cmk (LVJ84_09225).
* dCTP <=> dUTP. dCTP + H2O <=> dUTP + Ammonia (R02325, EC 3.5.4.13). Catalysed by dCTP deaminase: dcd (LVJ84_08235).
* dUDP <=> dUMP. ATP + dUMP <=> ADP + dUDP (R02098, EC 2.7.4.9). Catalysed by dTMP kinase: tmk.
* dUTP <=> UTP. UTP + Formate <=> dUTP + CO2 + H2O (R11635, EC 1.1.98.6). Catalysed by ribonucleoside-triphosphate reductase (formate): nrdD.
* CTP <=> dCTP. CTP + Formate <=> dCTP + CO2 + H2O (R11636, EC 1.1.98.6). Catalysed by ribonucleoside-triphosphate reductase (formate): nrdD.
* L-Serine <=> D-Serine (R00589, EC 5.1.1.10). Catalysed by amino-acid racemase: LVJ84_07160.
* L-Serine <=> 5,10-Methylenetetrahydromethanopterin. L-Serine + 5,6,7,8-Tetrahydromethanopterin <=> 5,10-Methylenetetrahydromethanopterin + Glycine + H2O (R09099, EC 2.1.2.1). Catalysed by glycine hydroxymethyltransferase: LVJ84_02640.
* N-Acetyl-D-glucosamine <=> N-Acetyl-alpha-D-glucosamine 1-phosphate. N-Acetyl-D-glucosamine + ATP <=> N-Acetyl-alpha-D-glucosamine 1-phosphate + ADP (R08968, EC 2.7.1.162, 2.7.1.-). Catalysed by N-acetylmuramate 1-kinase: LVJ84_09265.
* UMP <=> UTP. UTP + H2O <=> UMP + Diphosphate (R00662, EC 3.6.1.-). Catalysed by nucleoside triphosphate pyrophosphatase: LVJ84_03340.
* UMP <=> Uridine. UMP + H2O <=> Uridine + Orthophosphate (R00963, EC 3.1.3.5). Catalysed by 5'/3'-nucleotidase: surE.
* UMP <=> Uracil. UMP + Diphosphate <=> Uracil + 5-Phospho-alpha-D-ribose 1-diphosphate (R00966, EC 2.4.2.9). Catalysed by uracil phosphoribosyltransferase: upp (LVJ84_10385).
* Thiamin diphosphate <=> Thiamin triphosphate. Thiamin diphosphate + ADP <=> Thiamin triphosphate + AMP (R11319, EC 2.7.4.3). Catalysed by adenylate kinase: adk.
* Inositol 1-phosphate <=> myo-Inositol. Inositol 1-phosphate + H2O <=> myo-Inositol + Orthophosphate (R01185, EC 3.1.3.25). Catalysed by myo-inositol-1(or 4)-monophosphatase: LVJ84_00190, LVJ84_09610.
* 2-Polyprenyl-6-methoxy-1,4-benzoquinone <=> 2-Polyprenyl-3-methyl-6-methoxy-1,4-benzoquinone. 2-Polyprenyl-6-methoxy-1,4-benzoquinone + S-Adenosyl-L-methionine <=> 2-Polyprenyl-3-methyl-6-methoxy-1,4-benzoquinone + S-Adenosyl-L-homocysteine (R08774). Catalysed by demethylmenaquinone methyltransferase / 2-methoxy-6-polyprenyl-1,4-benzoquinol methylase: ubiE.
* UDP-N-acetylmuramoyl-L-alanyl-D-glutamyl-6-carboxy-L-lysyl-D-alanyl-D-alanine <=> Undecaprenyl-diphospho-N-acetylmuramoyl-L-alanyl-D-glutamyl-meso-2,6-diaminopimeloyl-D-alanyl-D-alanine. UDP-N-acetylmuramoyl-L-alanyl-D-glutamyl-6-carboxy-L-lysyl-D-alanyl-D-alanine + di-trans,poly-cis-Undecaprenyl phosphate <=> UMP + Undecaprenyl-diphospho-N-acetylmuramoyl-L-alanyl-D-glutamyl-meso-2,6-diaminopimeloyl-D-alanyl-D-alanine (R05630, EC 2.7.8.13). Catalysed by phospho-N-acetylmuramoyl-pentapeptide-transferase: mraY (LVJ84_01750).
* O-Succinyl-L-homoserine <=> 2-Oxobutanoate. O-Succinyl-L-homoserine + H2O <=> 2-Oxobutanoate + Succinate + Ammonia (R00999, EC 2.5.1.48). Catalysed by cystathionine gamma-synthase: LVJ84_03350.
* O-Succinyl-L-homoserine <=> L-Homocysteine. O-Succinyl-L-homoserine + Hydrogen sulfide <=> L-Homocysteine + Succinate (R01288, EC 2.5.1.48). Catalysed by cystathionine gamma-synthase: LVJ84_03350.
* Nicotinate D-ribonucleotide <=> Nicotinate. Nicotinate D-ribonucleotide + Diphosphate + ADP + Orthophosphate <=> Nicotinate + 5-Phospho-alpha-D-ribose 1-diphosphate + ATP + H2O + H+ (R01724, EC 6.3.4.21). Catalysed by nicotinate phosphoribosyltransferase: pncB (LVJ84_02150).
* Nicotinate D-ribonucleotide <=> Nicotinate D-ribonucleoside. Nicotinate D-ribonucleotide + H2O <=> Nicotinate D-ribonucleoside + Orthophosphate (R03346, EC 3.1.3.5). Catalysed by 5'/3'-nucleotidase: surE.
* NAD+ <=> Nicotinamide. NAD+ + Histone N6-acetyl-L-lysine + H2O <=> Nicotinamide + Histone-L-lysine + O-Acetyl-ADP-ribose + H+ (R10633, EC 2.3.1.286). Catalysed by NAD-dependent protein deacetylase/lipoamidase: LVJ84_09290.
* NAD+ <=> Nicotinamide. NAD+ + Protein N6-acetyl-L-lysine + H2O <=> Nicotinamide + Protein lysine + O-Acetyl-ADP-ribose + H+ (R10634, EC 2.3.1.286). Catalysed by NAD-dependent protein deacetylase/lipoamidase: LVJ84_09290.
* dCDP <=> dCMP. ATP + dCMP <=> ADP + dCDP (R01665, EC 2.7.4.25). Catalysed by CMP/dCMP kinase: cmk.
* L-Arginine <=> D-Arginine (R00567, EC 5.1.1.10). Catalysed by amino-acid racemase: LVJ84_07160.
* Thiamine <=> 5-(2-Hydroxyethyl)-4-methylthiazole + 4-Amino-5-hydroxymethyl-2-methylpyrimidine. Thiamine + H2O <=> 4-Amino-5-hydroxymethyl-2-methylpyrimidine + 5-(2-Hydroxyethyl)-4-methylthiazole + H+ (R02133, EC 3.5.99.2). Catalysed by thiaminase (transcriptional activator TenA): LVJ84_03160, LVJ84_08945.
* 4-Amino-5-aminomethyl-2-methylpyrimidine <=> 4-Amino-5-hydroxymethyl-2-methylpyrimidine. 4-Amino-5-aminomethyl-2-methylpyrimidine + H2O <=> 4-Amino-5-hydroxymethyl-2-methylpyrimidine + Ammonia (R09993, EC 3.5.99.2). Catalysed by thiaminase (transcriptional activator TenA): LVJ84_03160, LVJ84_08945.
* dTTP <=> dTMP. dTTP + H2O <=> dTMP + Diphosphate (R11323, EC 3.6.1.-). Catalysed by nucleoside triphosphate pyrophosphatase: LVJ84_03340.
* Thymidine <=> dTMP. dTMP + H2O <=> Thymidine + Orthophosphate (R01569, EC 3.1.3.5). Catalysed by 5'/3'-nucleotidase: surE.
* 7,8-Diaminononanoate <=> 8-Amino-7-(carboxyamino)nonanoate. 7,8-Diaminononanoate + CO2 <=> 8-Amino-7-(carboxyamino)nonanoate (R12933, EC 6.3.3.3). Catalysed by dethiobiotin synthetase: bioD.
* HCO3- <=> CO2. HCO3- + H+ <=> CO2 + H2O (R10092, EC 4.2.1.1). Catalysed by carbonic anhydrase: LVJ84_13085.
* Tetrahydrobiopterin <=> 7,8-Dihydrobiopterin. Tetrahydrobiopterin + NADP+ <=> 7,8-Dihydrobiopterin + NADPH + H+ (R11765, EC 1.5.1.3). Catalysed by dihydrofolate reductase: LVJ84_08845.
* Reduced FMN <=> Prenylated FMNH2. Dimethylallyl phosphate + Reduced FMN <=> Prenylated FMNH2 + Orthophosphate (R11225, EC 2.5.1.129). Catalysed by flavin prenyltransferase: LVJ84_13255.
* Molybdoenzyme molybdenum cofactor <=> Guanylyl molybdenum cofactor. Molybdoenzyme molybdenum cofactor + GTP <=> Guanylyl molybdenum cofactor + Diphosphate (R11581, EC 2.7.7.77). Catalysed by molybdenum cofactor guanylyltransferase: LVJ84_07135.
* Propanoate <=> Propanoyl phosphate. ATP + Propanoate <=> ADP + Propanoyl phosphate (R01353, EC 2.7.2.1). Catalysed by acetate kinase: LVJ84_01065.
* myo-Inositol 4-phosphate <=> myo-Inositol. myo-Inositol 4-phosphate + H2O <=> myo-Inositol + Orthophosphate (R01186, EC 3.1.3.25). Catalysed by myo-inositol-1(or 4)-monophosphatase: LVJ84_00190, LVJ84_09610.
* sn-Glycerol 3-phosphate <=> Glycerone phosphate. sn-Glycerol 3-phosphate + NAD+ <=> Glycerone phosphate + NADH + H+ (R00842, EC 1.1.1.94). Catalysed by glycerol-3-phosphate dehydrogenase (NAD(P)+): LVJ84_01885.
* sn-Glycerol 3-phosphate <=> Glycerone phosphate. sn-Glycerol 3-phosphate + NADP+ <=> Glycerone phosphate + NADPH + H+ (R00844, EC 1.1.1.94). Catalysed by glycerol-3-phosphate dehydrogenase (NAD(P)+): LVJ84_01885.
* 1,2-Diacyl-sn-glycerol <=> Phosphatidate. ATP + 1,2-Diacyl-sn-glycerol <=> ADP + Phosphatidate (R02240, EC 2.7.1.107). Catalysed by diacylglycerol kinase (ATP): LVJ84_02605.
* CDP-diacylglycerol <=> Phosphatidylglycerophosphate. CDP-diacylglycerol + sn-Glycerol 3-phosphate <=> CMP + Phosphatidylglycerophosphate (R01801, EC 2.7.8.5). Catalysed by CDP-diacylglycerol---glycerol-3-phosphate 3-phosphatidyltransferase: LVJ84_05710, pgsA (LVJ84_11625).
* Phosphatidylglycerophosphate <=> Phosphatidylglycerol. Phosphatidylglycerophosphate + H2O <=> Phosphatidylglycerol + Orthophosphate (R02029, EC 3.1.3.27). Catalysed by phosphatidylglycerophosphatase A: LVJ84_14005.
* CDP-diacylglycerol + Phosphatidylglycerol <=> Cardiolipin. Phosphatidylglycerol + CDP-diacylglycerol <=> Cardiolipin + CMP (R02030, EC 2.7.8.41). Catalysed by cardiolipin synthase (CMP-forming): pgsA.
* D-Glucose 6-phosphate <=> D-Fructose 6-phosphate (R00771, EC 5.3.1.9). Catalysed by glucose-6-phosphate isomerase: pgi.
* Glutathione <=> R-S-Glutathione. RX + Glutathione <=> Halide + R-S-Glutathione (R03522, EC 2.5.1.18). Catalysed by glutathione S-transferase: LVJ84_00420, LVJ84_05720.
* Peptide <=> L-Proline. Peptide + H2O <=> L-Proline + Peptide (R00135, EC 3.4.11.5). Catalysed by proline iminopeptidase: pip (LVJ84_06545).
* ITP <=> IDP. ATP + IDP <=> ADP + ITP (R00722, EC 2.7.4.6). Catalysed by nucleoside-diphosphate kinase: ndk.
* ADP-ribose <=> D-Ribose 5-phosphate. ADP-ribose + H2O <=> AMP + D-Ribose 5-phosphate (R01054, EC 3.6.1.13, 3.6.1.-). Catalysed by ADP-ribose diphosphatase: LVJ84_01550.
* Deoxycytidine <=> dCMP. dCMP + H2O <=> Deoxycytidine + Orthophosphate (R01664, EC 3.1.3.5). Catalysed by 5'/3'-nucleotidase: surE.
* (R)-S-Lactoylglutathione <=> (R)-Lactate. (R)-S-Lactoylglutathione + H2O <=> Glutathione + (R)-Lactate (R01736, EC 3.1.2.6). Catalysed by hydroxyacylglutathione hydrolase: gloB (LVJ84_09030).
* O-Acetyl-L-homoserine <=> L-Homocysteine. O-Acetyl-L-homoserine + Thiosulfate + Thioredoxin + H+ <=> L-Homocysteine + Sulfite + Thioredoxin disulfide + Acetate (R02026). Catalysed by cystathionine gamma-synthase: LVJ84_03350.
* Nicotinamide-beta-riboside <=> Nicotinamide D-ribonucleotide. Nicotinamide D-ribonucleotide + H2O <=> Nicotinamide-beta-riboside + Orthophosphate (R02323, EC 3.1.3.5). Catalysed by 5'/3'-nucleotidase: surE.
* Nicotinamide D-ribonucleotide <=> NAD+. ATP + Nicotinamide D-ribonucleotide <=> Diphosphate + NAD+ (R00137, EC 2.7.7.18). Catalysed by nicotinate-nucleotide adenylyltransferase: nadD.
* Deoxyuridine <=> dUMP. dUMP + H2O <=> Deoxyuridine + Orthophosphate (R02102, EC 3.1.3.5). Catalysed by 5'/3'-nucleotidase: surE.
* (R)-S-Lactoylglutathione <=> Methylglyoxal. (R)-S-Lactoylglutathione <=> Glutathione + Methylglyoxal (R02530, EC 4.4.1.5). Catalysed by lactoylglutathione lyase: gloA (LVJ84_07120).
* beta-D-Fructose 6-phosphate <=> alpha-D-Glucose 6-phosphate. alpha-D-Glucose 6-phosphate <=> beta-D-Fructose 6-phosphate (R02740, EC 5.3.1.9). Catalysed by glucose-6-phosphate isomerase: pgi.
* 3-Oxoacyl-[acyl-carrier protein] <=> (3R)-3-Hydroxyacyl-[acyl-carrier protein]. (3R)-3-Hydroxyacyl-[acyl-carrier protein] + NADP+ <=> 3-Oxoacyl-[acyl-carrier protein] + NADPH + H+ (R02767, EC 1.1.1.100). Catalysed by 3-oxoacyl-[acyl-carrier protein] reductase: fabG.
* (3R)-3-Hydroxyacyl-[acyl-carrier protein] <=> trans-2,3-Dehydroacyl-[acyl-carrier protein]. (3R)-3-Hydroxyacyl-[acyl-carrier protein] <=> trans-2,3-Dehydroacyl-[acyl-carrier protein] + H2O (R10208, EC 4.2.1.59). Catalysed by 3-hydroxyacyl-[acyl-carrier protein] dehydratase / trans-2-decenoyl-[acyl-carrier protein] isomerase: fabA.
* UDP-N-acetylmuramoyl-L-alanine <=> UDP-N-acetylmuramoyl-L-alanyl-D-glutamate. ATP + UDP-N-acetylmuramoyl-L-alanine + D-Glutamate <=> ADP + Orthophosphate + UDP-N-acetylmuramoyl-L-alanyl-D-glutamate (R02783, EC 6.3.2.9). Catalysed by UDP-N-acetylmuramoylalanine--D-glutamate ligase: murD (LVJ84_01765).
* UDPMurNAc(oyl-L-Ala-D-gamma-Glu-L-Lys-D-Ala-D-Ala) <=> MurAc(oyl-L-Ala-D-gamma-Glu-L-Lys-D-Ala-D-Ala)-diphospho-undecaprenol. UDPMurNAc(oyl-L-Ala-D-gamma-Glu-L-Lys-D-Ala-D-Ala) + di-trans,poly-cis-Undecaprenyl phosphate <=> UMP + MurAc(oyl-L-Ala-D-gamma-Glu-L-Lys-D-Ala-D-Ala)-diphospho-undecaprenol (R05629, EC 2.7.8.13). Catalysed by phospho-N-acetylmuramoyl-pentapeptide-transferase: mraY.
* UDP-N-acetylmuramoyl-L-alanine <=> UDP-N-acetylmuramate. ATP + UDP-N-acetylmuramate + L-Alanine <=> ADP + Orthophosphate + UDP-N-acetylmuramoyl-L-alanine (R03193, EC 6.3.2.8). Catalysed by UDP-N-acetylmuramate--alanine ligase: murC (LVJ84_01790).
* O-Acetyl-L-homoserine <=> L-Cystathionine. O-Acetyl-L-homoserine + L-Cysteine <=> L-Cystathionine + Acetate (R03217, EC 2.5.1.48). Catalysed by cystathionine gamma-synthase: LVJ84_03350.
* 3-Hydroxyphenylacetate <=> 3,4-Dihydroxyphenylacetate. 3-Hydroxyphenylacetate + Oxygen + NADH + H+ <=> 3,4-Dihydroxyphenylacetate + NAD+ + H2O (R03299, EC 1.14.14.9). Catalysed by flavin reductase (NADH): hpaC.
* 3'-AMP <=> Adenosine. 3'-AMP + H2O <=> Adenosine + Orthophosphate (R01562, EC 3.1.3.6). Catalysed by 5'/3'-nucleotidase: surE.
* 3'-UMP <=> Uridine. 3'-UMP + H2O <=> Uridine + Orthophosphate (R01877, EC 3.1.3.6). Catalysed by 5'/3'-nucleotidase: surE.
* Carbamate <=> Carbamoyl phosphate. ATP + Carbamate <=> ADP + Carbamoyl phosphate (R01395, EC 6.3.5.5). Catalysed by carbamoyl-phosphate synthase small subunit: carA.
* Glutaminyl-tRNA <=> L-Glutamine. ATP + L-Glutamine + tRNA(Gln) <=> AMP + Diphosphate + Glutaminyl-tRNA (R03652, EC 6.1.1.18). Catalysed by glutaminyl-tRNA synthetase: LVJ84_04080.
* Glutaminyl-tRNA <=> L-Glutamyl-tRNA(Gln). Glutaminyl-tRNA + L-Glutamate + Orthophosphate + ADP <=> L-Glutamyl-tRNA(Gln) + L-Glutamine + ATP + H2O (R03905, EC 6.3.5.7). Catalysed by aspartyl-tRNA(Asn)/glutamyl-tRNA(Gln) amidotransferase subunit A: gatA (LVJ84_06680); aspartyl-tRNA(Asn)/glutamyl-tRNA(Gln) amidotransferase subunit C: gatC (LVJ84_06685).
* 3'-CMP <=> Cytidine. 3'-CMP + H2O <=> Cytidine + Orthophosphate (R02370, EC 3.1.3.6). Catalysed by 5'/3'-nucleotidase: surE.
* L-Selenocysteine <=> L-Selenocystathionine. O-Phosphorylhomoserine + L-Selenocysteine <=> L-Selenocystathionine + Orthophosphate (R04944, EC 2.5.1.48). Catalysed by cystathionine gamma-synthase: LVJ84_03350.
* Selenohomocysteine <=> L-Selenomethionine. Selenohomocysteine + 5-Methyltetrahydropteroyltri-L-glutamate <=> L-Selenomethionine + Tetrahydropteroyltri-L-glutamate (R09365, EC 2.1.1.14). Catalysed by 5-methyltetrahydropteroyltriglutamate--homocysteine methyltransferase: metE.
* L-Selenocysteine <=> L-Selenocystathionine. O-Succinyl-L-homoserine + L-Selenocysteine <=> L-Selenocystathionine + Succinate (R04946, EC 2.5.1.48). Catalysed by cystathionine gamma-synthase: LVJ84_03350.
* Guanosine 3'-phosphate <=> Guanosine. Guanosine 3'-phosphate + H2O <=> Guanosine + Orthophosphate (R02148, EC 3.1.3.6). Catalysed by 5'/3'-nucleotidase: surE.
* FADH2 <=> FAD. FADH2 + NAD+ <=> FAD + NADH + H+ (R09748, EC 1.5.1.36). Catalysed by flavin reductase (NADH): hpaC.
* Reduced riboflavin <=> Riboflavin. Reduced riboflavin + NAD+ <=> Riboflavin + NADH + H+ (R09750, EC 1.5.1.36). Catalysed by flavin reductase (NADH): hpaC.
* Propan-2-ol <=> Acetone. Propan-2-ol + NAD+ <=> Acetone + NADH + H+ (R10703, EC 1.1.1.-). Catalysed by alcohol dehydrogenase: LVJ84_13890.
* L-Allothreonine <=> L-2-Amino-3-oxobutanoic acid. L-Allothreonine + NADP+ <=> L-2-Amino-3-oxobutanoic acid + NADPH + H+ (R10851, EC 1.1.1.381). Catalysed by 3-hydroxy acid dehydrogenase / malonic semialdehyde reductase: LVJ84_04285.
* gamma-L-Glutamyl-L-2-aminobutyrate <=> Ophthalmate. ATP + gamma-L-Glutamyl-L-2-aminobutyrate + Glycine <=> ADP + Orthophosphate + Ophthalmate (R10994, EC 6.3.2.3). Catalysed by glutathione synthase: gshB.
* H. pylori KDO2-lipid IVA <=> Stearoyl-KDO2-lipid IVA. Octadecanoyl-[acyl-carrier protein] + H. pylori KDO2-lipid IVA <=> Stearoyl-KDO2-lipid IVA + Acyl-carrier protein (R12193, EC 2.3.1.-). Catalysed by Kdo2-lipid IVA lauroyltransferase/acyltransferase: LVJ84_07350.
* Acyl-[acyl-carrier protein] + Malonyl-[acyl-carrier protein] <=> 3-Oxoacyl-[acyl-carrier protein] + CO2 + Acyl-carrier protein (R02768, EC 2.3.1.179, 2.3.1.41). Catalysed by 3-oxoacyl-[acyl-carrier-protein] synthase I: fabB, LVJ84_12905; 3-oxoacyl-[acyl-carrier-protein] synthase II: LVJ84_12755, LVJ84_12855.

## Other genes on the map
* ccoO (LVJ84_00460): cytochrome-c oxidase, cbb3-type subunit II [K00405]
* LVJ84_00465: CcoQ/FixQ family Cbb3-type cytochrome c oxidase assembly chaperone [K00407]
* petA (LVJ84_14130): ubiquinol-cytochrome c reductase iron-sulfur subunit [K00411; EC 7.1.1.8]
* LVJ84_14125: cytochrome bc complex cytochrome b subunit [K00412]
* LVJ84_14120: cytochrome c1 [K00413]
* atpE (LVJ84_12625): F0F1 ATP synthase subunit C [K02110]
* atpD (LVJ84_12600): F0F1 ATP synthase subunit beta [K02112; EC 7.1.2.2, 7.2.2.1]
* LVJ84_12615: F0F1 ATP synthase subunit delta [K02113]
* atpG (LVJ84_12605): F0F1 ATP synthase subunit gamma [K02115]
* waaC (LVJ84_13575): lipopolysaccharide heptosyltransferase I [K02841; EC 2.4.99.23]
* LVJ84_04470: FG-GAP-like repeat-containing protein [K21162]

This pathway is Metabolic pathways - Kingella potus.
KEGG pathway kpot01100

## Modules complete in this genome
* Cytochrome bc1 complex respiratory unit (M00151)
* Lipoic acid biosynthesis, plants and bacteria, octanoyl-ACP => dihydrolipoyl-E2/H (M00881)
